A KEGG organism pathway
Organism: Brucella abortus bv. 1 9-941 (Prokaryotes > Bacteria > Alphaproteobacteria > Brucella) (part 2 of 8)
Projected from a reference pathway through KEGG orthologs, so not all of it need apply to this organism.

Reaction sequence 8:
9. meso-2,6-Diaminoheptanedioate <=> L-Lysine. meso-2,6-Diaminoheptanedioate <=> L-Lysine + CO2 (R00451, EC 4.1.1.20). Catalysed by diaminopimelate decarboxylase: lysA (BruAb1_1959).

Reaction sequence 9:
1. L-Leucine <=> 4-Methyl-2-oxopentanoate. L-Leucine + 2-Oxoglutarate <=> 4-Methyl-2-oxopentanoate + L-Glutamate (R01090, EC 2.6.1.42). Catalysed by branched-chain amino acid aminotransferase: BruAb2_0559.
2. 4-Methyl-2-oxopentanoate + Enzyme N6-(lipoyl)lysine => [Dihydrolipoyllysine-residue (2-methylpropanoyl)transferase] S-(3-methylbutanoyl)dihydrolipoyllysine. 4-Methyl-2-oxopentanoate + Thiamin diphosphate <=> 3-Methyl-1-hydroxybutyl-ThPP + CO2 (R07601, EC 1.2.4.4). Catalysed by 2-oxoisovalerate dehydrogenase E1 component subunit alpha: BruAb2_0700; 2-oxoisovalerate dehydrogenase E1 component subunit beta: BruAb2_0699; 2-oxoisovalerate dehydrogenase E1 component: BruAb2_0032, BruAb2_1025. Then: 3-Methyl-1-hydroxybutyl-ThPP + Enzyme N6-(lipoyl)lysine <=> [Dihydrolipoyllysine-residue (2-methylpropanoyl)transferase] S-(3-methylbutanoyl)dihydrolipoyllysine + Thiamin diphosphate (R07602, EC 1.2.4.4). Catalysed by 2-oxoisovalerate dehydrogenase E1 component subunit alpha: BruAb2_0700; 2-oxoisovalerate dehydrogenase E1 component subunit beta: BruAb2_0699; 2-oxoisovalerate dehydrogenase E1 component: BruAb2_0032, BruAb2_1025.
3. [Dihydrolipoyllysine-residue (2-methylpropanoyl)transferase] S-(3-methylbutanoyl)dihydrolipoyllysine <=> 3-Methylbutanoyl-CoA + Enzyme N6-(dihydrolipoyl)lysine. 3-Methylbutanoyl-CoA + Enzyme N6-(dihydrolipoyl)lysine <=> CoA + [Dihydrolipoyllysine-residue (2-methylpropanoyl)transferase] S-(3-methylbutanoyl)dihydrolipoyllysine (R04097, EC 2.3.1.168). Catalysed by 2-oxoisovalerate dehydrogenase E2 component (dihydrolipoyl transacylase): BruAb2_0698.
4. Enzyme N6-(dihydrolipoyl)lysine <=> Enzyme N6-(lipoyl)lysine. Reaction R07618 (lpdA-1, lpdA-2, lpdA-3), as in step 6 of reaction sequence 2.
5. From the product of step 3: 3-Methylbutanoyl-CoA <=> 3-Methylcrotonyl-CoA. 3-Methylbutanoyl-CoA + FAD <=> 3-Methylcrotonyl-CoA + FADH2 (R04095, EC 1.3.8.4, 1.3.8.7). Catalysed by acyl-CoA dehydrogenase: BruAb2_0433; isovaleryl-CoA dehydrogenase: ivd (BruAb1_0020).
6. 3-Methylcrotonyl-CoA <=> 3-Methylglutaconyl-CoA. ATP + 3-Methylcrotonyl-CoA + HCO3- <=> ADP + Orthophosphate + 3-Methylglutaconyl-CoA (R04138, EC 6.4.1.4). Catalysed by 3-methylcrotonyl-CoA carboxylase alpha subunit: BruAb1_0018; 3-methylcrotonyl-CoA carboxylase beta subunit: BruAb1_0019.
7. 3-Methylglutaconyl-CoA <=> (S)-3-Hydroxy-3-methylglutaryl-CoA. (S)-3-Hydroxy-3-methylglutaryl-CoA <=> 3-Methylglutaconyl-CoA + H2O (R02085, EC 4.2.1.18). Catalysed by methylglutaconyl-CoA hydratase: BruAb1_0016.
8. (S)-3-Hydroxy-3-methylglutaryl-CoA <=> Acetoacetate. (S)-3-Hydroxy-3-methylglutaryl-CoA <=> Acetyl-CoA + Acetoacetate (R01360, EC 4.1.3.4). Catalysed by hydroxymethylglutaryl-CoA lyase: mvaB (BruAb1_0017).

Reaction sequence 10:
1. ADP <=> dADP. dADP + Thioredoxin disulfide + H2O <=> Thioredoxin + ADP (R02017, EC 1.17.4.1). Catalysed by ribonucleoside-diphosphate reductase alpha chain: BruAb1_1048, nrdE (BruAb2_0865); ribonucleoside-diphosphate reductase beta chain: nrdF (BruAb2_0864).
2. dADP <=> dATP. ATP + dADP <=> ADP + dATP (R01137, EC 2.7.4.6). Catalysed by nucleoside-diphosphate kinase: ndk (BruAb1_0713).
3. New starting compound: GDP <=> dGDP. dGDP + Thioredoxin disulfide + H2O <=> GDP + Thioredoxin (R02019, EC 1.17.4.1). Catalysed by ribonucleoside-diphosphate reductase alpha chain: BruAb1_1048, nrdE; ribonucleoside-diphosphate reductase beta chain: nrdF.
4. dGDP <=> dGTP. ATP + dGDP <=> ADP + dGTP (R01857, EC 2.7.4.6). Catalysed by nucleoside-diphosphate kinase: ndk.
5. New starting compound: CDP <=> dCDP. dCDP + Thioredoxin disulfide + H2O <=> Thioredoxin + CDP (R02024, EC 1.17.4.1). Catalysed by ribonucleoside-diphosphate reductase alpha chain: BruAb1_1048, nrdE; ribonucleoside-diphosphate reductase beta chain: nrdF.
6. dCDP <=> dCTP. ATP + dCDP <=> ADP + dCTP (R02326, EC 2.7.4.6). Catalysed by nucleoside-diphosphate kinase: ndk.
7. New starting compound: UDP <=> dUDP. dUDP + Thioredoxin disulfide + H2O <=> Thioredoxin + UDP (R02018, EC 1.17.4.1). Catalysed by ribonucleoside-diphosphate reductase alpha chain: BruAb1_1048, nrdE; ribonucleoside-diphosphate reductase beta chain: nrdF.
8. dUDP <=> dUTP. ATP + dUDP <=> ADP + dUTP (R02331, EC 2.7.4.6). Catalysed by nucleoside-diphosphate kinase: ndk.

Reaction sequence 11:
1. GTP <=> Formamidopyrimidine nucleoside triphosphate. Reaction R00428 (folE), as in step 1 of reaction sequence 3.
2. Formamidopyrimidine nucleoside triphosphate <=> 2,5-Diaminopyrimidine nucleoside triphosphate. Reaction R05046 (folE), as in step 2 of reaction sequence 3.
3. 2,5-Diaminopyrimidine nucleoside triphosphate <=> 2,5-Diamino-6-(5'-triphosphoryl-3',4'-trihydroxy-2'-oxopentyl)-amino-4-oxopyrimidine. Reaction R05048 (folE), as in step 3 of reaction sequence 3.
4. 2,5-Diamino-6-(5'-triphosphoryl-3',4'-trihydroxy-2'-oxopentyl)-amino-4-oxopyrimidine <=> 7,8-Dihydroneopterin 3'-triphosphate. Reaction R04639 (folE), as in step 4 of reaction sequence 3.
5. 7,8-Dihydroneopterin 3'-triphosphate <=> 6-Carboxy-5,6,7,8-tetrahydropterin. 7,8-Dihydroneopterin 3'-triphosphate + H2O <=> 6-Carboxy-5,6,7,8-tetrahydropterin + Acetaldehyde + Triphosphate (R09959, EC 4.1.2.50). Catalysed by 6-pyruvoyltetrahydropterin/6-carboxytetrahydropterin synthase: BruAb1_1949.
6. 6-Carboxy-5,6,7,8-tetrahydropterin <=> 7-Carboxy-7-carbaguanine. 6-Carboxy-5,6,7,8-tetrahydropterin <=> 7-Carboxy-7-carbaguanine + Ammonia (R10002, EC 4.3.99.3). Catalysed by 7-carboxy-7-deazaguanine synthase: BruAb1_1950.
7. 7-Carboxy-7-carbaguanine <=> 7-Cyano-7-carbaguanine. 2 ATP + Ammonia + 7-Carboxy-7-carbaguanine <=> 2 AMP + 2 Diphosphate + 7-Cyano-7-carbaguanine (R09978, EC 6.3.4.20). Catalysed by 7-cyano-7-deazaguanine synthase: BruAb1_1948.
8. 7-Cyano-7-carbaguanine <=> 7-Aminomethyl-7-carbaguanine. 7-Aminomethyl-7-carbaguanine + 2 NADP+ <=> 7-Cyano-7-carbaguanine + 2 NADPH + 2 H+ (R07605, EC 1.7.1.13). Catalysed by 7-cyano-7-deazaguanine reductase: BruAb1_1189.

Reaction sequence 12:
1. Phosphoenolpyruvate + D-Erythrose 4-phosphate <=> 2-Dehydro-3-deoxy-D-arabino-heptonate 7-phosphate. Phosphoenolpyruvate + D-Erythrose 4-phosphate + H2O <=> 2-Dehydro-3-deoxy-D-arabino-heptonate 7-phosphate + Orthophosphate (R01826, EC 2.5.1.54). Catalysed by 3-deoxy-7-phosphoheptulonate synthase: dhs (BruAb1_1018).
2. 2-Dehydro-3-deoxy-D-arabino-heptonate 7-phosphate <=> 3-Dehydroquinate. 2-Dehydro-3-deoxy-D-arabino-heptonate 7-phosphate <=> 3-Dehydroquinate + Orthophosphate (R03083, EC 4.2.3.4). Catalysed by 3-dehydroquinate synthase: aroB (BruAb1_2003).
3. 3-Dehydroquinate <=> 3-Dehydroshikimate. 3-Dehydroquinate <=> 3-Dehydroshikimate + H2O (R03084, EC 4.2.1.10). Catalysed by 3-dehydroquinate dehydratase II: aroQ (BruAb1_0919).
4. 3-Dehydroshikimate <=> Shikimate. Shikimate + NADP+ <=> 3-Dehydroshikimate + NADPH + H+ (R02413, EC 1.1.1.25). Catalysed by shikimate dehydrogenase: aroE (BruAb1_2044).
5. Shikimate <=> Shikimate 3-phosphate. ATP + Shikimate <=> ADP + Shikimate 3-phosphate (R02412, EC 2.7.1.71). Catalysed by shikimate kinase: aroK (BruAb1_2004).
6. Shikimate 3-phosphate <=> 5-O-(1-Carboxyvinyl)-3-phosphoshikimate. Phosphoenolpyruvate + Shikimate 3-phosphate <=> Orthophosphate + 5-O-(1-Carboxyvinyl)-3-phosphoshikimate (R03460, EC 2.5.1.19). Catalysed by 3-phosphoshikimate 1-carboxyvinyltransferase: aroA (BruAb1_0025).
7. 5-O-(1-Carboxyvinyl)-3-phosphoshikimate <=> Chorismate. 5-O-(1-Carboxyvinyl)-3-phosphoshikimate <=> Chorismate + Orthophosphate (R01714, EC 4.2.3.5). Catalysed by chorismate synthase: aroC (BruAb1_0450).

Reaction sequence 13:
1. D-Fructose 6-phosphate <=> D-Glucosamine 6-phosphate. L-Glutamine + D-Fructose 6-phosphate <=> L-Glutamate + D-Glucosamine 6-phosphate (R00768, EC 2.6.1.16). Catalysed by glutamine---fructose-6-phosphate transaminase (isomerizing): nagB (BruAb2_0321), glmS (BruAb2_0642).
2. D-Glucosamine 6-phosphate <=> alpha-D-Glucosamine 1-phosphate. alpha-D-Glucosamine 1-phosphate <=> D-Glucosamine 6-phosphate (R02060, EC 5.4.2.10). Catalysed by phosphoglucosamine mutase: glmM (BruAb1_1675).
3. alpha-D-Glucosamine 1-phosphate <=> N-Acetyl-alpha-D-glucosamine 1-phosphate. Acetyl-CoA + alpha-D-Glucosamine 1-phosphate <=> CoA + N-Acetyl-alpha-D-glucosamine 1-phosphate (R05332, EC 2.3.1.157). Catalysed by bifunctional UDP-N-acetylglucosamine pyrophosphorylase / glucosamine-1-phosphate N-acetyltransferase: glmU (BruAb2_0641).
4. N-Acetyl-alpha-D-glucosamine 1-phosphate <=> UDP-N-acetyl-alpha-D-glucosamine. UTP + N-Acetyl-alpha-D-glucosamine 1-phosphate <=> Diphosphate + UDP-N-acetyl-alpha-D-glucosamine (R00416, EC 2.7.7.23). Catalysed by bifunctional UDP-N-acetylglucosamine pyrophosphorylase / glucosamine-1-phosphate N-acetyltransferase: glmU.
5. UDP-N-acetyl-alpha-D-glucosamine <=> UDP-N-acetyl-3-(1-carboxyvinyl)-D-glucosamine. Phosphoenolpyruvate + UDP-N-acetyl-alpha-D-glucosamine <=> UDP-N-acetyl-3-(1-carboxyvinyl)-D-glucosamine + Orthophosphate (R00660, EC 2.5.1.7). Catalysed by UDP-N-acetylglucosamine 1-carboxyvinyltransferase: murA (BruAb1_0282).
6. UDP-N-acetyl-3-(1-carboxyvinyl)-D-glucosamine <=> UDP-N-acetylmuramate. UDP-N-acetylmuramate + NAD+ <=> UDP-N-acetyl-3-(1-carboxyvinyl)-D-glucosamine + NADH + H+ (R03191, EC 1.3.1.98). Catalysed by UDP-N-acetylmuramate dehydrogenase: murB (BruAb1_1424). Alternatively: UDP-N-acetylmuramate + NADP+ <=> UDP-N-acetyl-3-(1-carboxyvinyl)-D-glucosamine + NADPH + H+ (R03192, EC 1.3.1.98). Catalysed by UDP-N-acetylmuramate dehydrogenase: murB.

Reaction sequence 14:
1. Chorismate <=> Anthranilate. Chorismate + Ammonia <=> Anthranilate + Pyruvate + H2O (R00985, EC 4.1.3.27). Catalysed by anthranilate synthase: trpE (BruAb1_1558). Alternatively: Chorismate + L-Glutamine <=> Anthranilate + Pyruvate + L-Glutamate (R00986, EC 4.1.3.27). Catalysed by anthranilate synthase: trpE.
2. Anthranilate <=> N-(5-Phospho-D-ribosyl)anthranilate. N-(5-Phospho-D-ribosyl)anthranilate + Diphosphate <=> Anthranilate + 5-Phospho-alpha-D-ribose 1-diphosphate (R01073, EC 2.4.2.18). Catalysed by anthranilate phosphoribosyltransferase: trpD (BruAb1_1146).
3. N-(5-Phospho-D-ribosyl)anthranilate <=> 1-(2-Carboxyphenylamino)-1-deoxy-D-ribulose 5-phosphate (R03509, EC 5.3.1.24). Catalysed by phosphoribosylanthranilate isomerase: trpF (BruAb1_2086).
4. 1-(2-Carboxyphenylamino)-1-deoxy-D-ribulose 5-phosphate <=> Indoleglycerol phosphate. 1-(2-Carboxyphenylamino)-1-deoxy-D-ribulose 5-phosphate <=> Indoleglycerol phosphate + CO2 + H2O (R03508, EC 4.1.1.48). Catalysed by indole-3-glycerol phosphate synthase: trpC (BruAb1_1147).
5. Indoleglycerol phosphate <=> L-Tryptophan. L-Serine + Indoleglycerol phosphate <=> L-Tryptophan + D-Glyceraldehyde 3-phosphate + H2O (R02722, EC 4.2.1.20). Catalysed by tryptophan synthase alpha chain: trpA (BruAb1_2083); tryptophan synthase beta chain: trpB (BruAb1_2085).

Reaction sequence 15:
1. Acetyl-CoA + Oxaloacetate <=> Citrate. Reaction R00351 (gltA), as in step 1 of reaction sequence 2.
2. Citrate <=> cis-Aconitate. Reaction R01325 (acnA), as in step 2 of reaction sequence 2.
3. cis-Aconitate <=> Isocitrate. Reaction R01900 (acnA), as in step 2 of reaction sequence 2.
4. Isocitrate <=> Glyoxylate. Isocitrate <=> Succinate + Glyoxylate (R00479, EC 4.1.3.1). Catalysed by isocitrate/methylisocitrate lyase: aceA (BruAb1_1601).
5. Acetyl-CoA + Glyoxylate <=> (S)-Malate. (S)-Malate + CoA <=> Acetyl-CoA + H2O + Glyoxylate (R00472, EC 2.3.3.9). Catalysed by malate synthase: glcB (BruAb1_1636).
6. (S)-Malate <=> Oxaloacetate. Reaction R00342 (mdh), as in step 10 of reaction sequence 2.

Reaction sequence 16:
1. Glycerone phosphate <=> D-Glyceraldehyde 3-phosphate. D-Glyceraldehyde 3-phosphate <=> Glycerone phosphate (R01015, EC 5.3.1.1). Catalysed by triosephosphate isomerase (TIM): tpiA-1 (BruAb1_1144).
2. D-Glyceraldehyde 3-phosphate <=> 3-Phospho-D-glyceroyl phosphate. D-Glyceraldehyde 3-phosphate + Orthophosphate + NAD+ <=> 3-Phospho-D-glyceroyl phosphate + NADH + H+ (R01061, EC 1.2.1.12). Catalysed by glyceraldehyde 3-phosphate dehydrogenase (phosphorylating): gap (BruAb1_1713).
3. 3-Phospho-D-glyceroyl phosphate <=> 3-Phospho-D-glycerate. ATP + 3-Phospho-D-glycerate <=> ADP + 3-Phospho-D-glyceroyl phosphate (R01512, EC 2.7.2.3). Catalysed by phosphoglycerate kinase: pgk (BruAb1_1714).
4. 3-Phospho-D-glycerate <=> 2-Phospho-D-glycerate. 2-Phospho-D-glycerate <=> 3-Phospho-D-glycerate (R01518, EC 5.4.2.11). Catalysed by 2,3-bisphosphoglycerate-dependent phosphoglycerate mutase: gpm (BruAb2_0992).
5. 2-Phospho-D-glycerate <=> Phosphoenolpyruvate. 2-Phospho-D-glycerate <=> Phosphoenolpyruvate + H2O (R00658, EC 4.2.1.11). Catalysed by enolase 1/2/3: eno (BruAb1_1138).
6. Phosphoenolpyruvate <=> Pyruvate. ATP + Pyruvate <=> ADP + Phosphoenolpyruvate (R00200, EC 2.7.1.40). Catalysed by pyruvate kinase: pyk (BruAb1_1733).

Reaction sequence 17:
1. L-Aspartate <=> 4-Phospho-L-aspartate. Reaction R00480 (BruAb1_1850), as in step 1 of reaction sequence 8.
2. 4-Phospho-L-aspartate <=> L-Aspartate 4-semialdehyde. Reaction R02291 (asd), as in step 2 of reaction sequence 8.
3. L-Aspartate 4-semialdehyde <=> L-Homoserine. L-Homoserine + NAD+ <=> L-Aspartate 4-semialdehyde + NADH + H+ (R01773, EC 1.1.1.3). Catalysed by homoserine dehydrogenase: hom (BruAb1_1275). Alternatively: L-Homoserine + NADP+ <=> L-Aspartate 4-semialdehyde + NADPH + H+ (R01775, EC 1.1.1.3). Catalysed by homoserine dehydrogenase: hom.
4. L-Homoserine <=> O-Phospho-L-homoserine. ATP + L-Homoserine <=> ADP + O-Phospho-L-homoserine (R01771, EC 2.7.1.39). Catalysed by homoserine kinase type II: thrB (BruAb1_0498).
5. O-Phospho-L-homoserine <=> L-Threonine. O-Phospho-L-homoserine + H2O <=> L-Threonine + Orthophosphate (R01466, EC 4.2.3.1). Catalysed by threonine synthase: thrC (BruAb1_0506).

Reaction sequence 18:
1. UDP <=> dUDP. Reaction R02018 (BruAb1_1048, nrdE, nrdF), as in step 7 of reaction sequence 10.
2. dUDP <=> dUTP. Reaction R02331 (ndk), as in step 8 of reaction sequence 10.
3. dUTP <=> dUMP. dUTP + H2O <=> dUMP + Diphosphate (R02100, EC 3.6.1.23). Catalysed by dUTP diphosphatase: dut (BruAb1_1660).
4. dUMP <=> dTMP. dUMP + 5,10-Methylenetetrahydrofolate <=> Dihydrofolate + dTMP (R02101, EC 2.1.1.45). Catalysed by thymidylate synthase: thyA (BruAb1_1394).
5. dTMP <=> dTDP. ATP + dTMP <=> ADP + dTDP (R02094, EC 2.7.4.9). Catalysed by dTMP kinase: tmk (BruAb1_0998).
6. dTDP <=> dTTP. ATP + dTDP <=> ADP + dTTP (R02093, EC 2.7.4.6). Catalysed by nucleoside-diphosphate kinase: ndk.

Reaction sequence 19 (genes listed for only part of it):
1. AMP <=> IMP. Reaction R00181. No gene is listed for this step.
2. IMP <=> Inosine. IMP + H2O <=> Inosine + Orthophosphate (R01126, EC 3.1.3.5). Catalysed by 5'/3'-nucleotidase: surE (BruAb1_0898).
3. From the substrate of step 1: AMP <=> Adenosine. AMP + H2O <=> Adenosine + Orthophosphate (R00183, EC 3.1.3.5). Catalysed by 5'/3'-nucleotidase: surE.
4. Adenosine <=> Inosine. Adenosine + H2O <=> Inosine + Ammonia (R01560, EC 3.5.4.4). Catalysed by purine-nucleoside/S-methyl-5'-thioadenosine phosphorylase / adenosine deaminase: BruAb1_1519.
5. Inosine <=> Hypoxanthine. Inosine + Orthophosphate <=> Hypoxanthine + alpha-D-Ribose 1-phosphate (R01863, EC 2.4.2.1). Catalysed by purine-nucleoside/S-methyl-5'-thioadenosine phosphorylase / adenosine deaminase: BruAb1_1519.
6. Hypoxanthine <=> Xanthine. Hypoxanthine + NAD+ + H2O <=> Xanthine + NADH + H+ (R01768, EC 1.17.1.4). Catalysed by xanthine dehydrogenase small subunit: BruAb1_0375; xanthine dehydrogenase large subunit: BruAb1_0376.
7. Xanthine <=> Urate. Xanthine + NAD+ + H2O <=> Urate + NADH + H+ (R02103, EC 1.17.1.4). Catalysed by xanthine dehydrogenase small subunit: BruAb1_0375; xanthine dehydrogenase large subunit: BruAb1_0376.

Reaction sequence 20:
1. L-Glutamate <=> N-Acetyl-L-glutamate. Acetyl-CoA + L-Glutamate <=> CoA + N-Acetyl-L-glutamate (R00259, EC 2.3.1.1). Catalysed by glutamate N-acetyltransferase / amino-acid N-acetyltransferase: argJ (BruAb1_1917).
2. N-Acetyl-L-glutamate <=> N-Acetyl-L-glutamate 5-phosphate. ATP + N-Acetyl-L-glutamate <=> ADP + N-Acetyl-L-glutamate 5-phosphate (R02649, EC 2.7.2.8). Catalysed by acetylglutamate kinase: argB (BruAb2_0965).
3. N-Acetyl-L-glutamate 5-phosphate <=> N-Acetyl-L-glutamate 5-semialdehyde. N-Acetyl-L-glutamate 5-semialdehyde + Orthophosphate + NADP+ <=> N-Acetyl-L-glutamate 5-phosphate + NADPH + H+ (R03443, EC 1.2.1.38). Catalysed by N-acetyl-gamma-glutamyl-phosphate reductase: argC (BruAb1_0802).
4. N-Acetyl-L-glutamate 5-semialdehyde <=> N-Acetylornithine. N-Acetylornithine + 2-Oxoglutarate <=> N-Acetyl-L-glutamate 5-semialdehyde + L-Glutamate (R02283, EC 2.6.1.11). Catalysed by acetylornithine/N-succinyldiaminopimelate aminotransferase: BruAb1_0327.
5. N-Acetylornithine <=> L-Ornithine. N-Acetylornithine + L-Glutamate <=> L-Ornithine + N-Acetyl-L-glutamate (R02282, EC 2.3.1.35). Catalysed by glutamate N-acetyltransferase / amino-acid N-acetyltransferase: argJ.

Reaction sequence 21:
1. IMP <=> Xanthosine 5'-phosphate. IMP + NAD+ + H2O <=> Xanthosine 5'-phosphate + NADH + H+ (R01130, EC 1.1.1.205). Catalysed by IMP dehydrogenase: guaB (BruAb2_0830).
2. Xanthosine 5'-phosphate <=> GMP. ATP + Xanthosine 5'-phosphate + Ammonia <=> AMP + Diphosphate + GMP (R01230, EC 6.3.5.2). Catalysed by GMP synthase (glutamine-hydrolysing): guaA (BruAb2_0821). Alternatively: ATP + Xanthosine 5'-phosphate + L-Glutamine + H2O <=> AMP + Diphosphate + GMP + L-Glutamate (R01231, EC 6.3.5.2). Catalysed by GMP synthase (glutamine-hydrolysing): guaA.
3. GMP <=> GDP. ATP + GMP <=> ADP + GDP (R00332, EC 2.7.4.8). Catalysed by guanylate kinase: gmk (BruAb1_0486).
4. GDP <=> GTP. ATP + GDP <=> ADP + GTP (R00330, EC 2.7.4.6). Catalysed by nucleoside-diphosphate kinase: ndk.

Reaction sequence 22:
1. UMP <=> UDP. ATP + UMP <=> ADP + UDP (R00158, EC 2.7.4.22). Catalysed by uridylate kinase: pyrH (BruAb1_1166).
2. UDP <=> UTP. ATP + UDP <=> ADP + UTP (R00156, EC 2.7.4.6). Catalysed by nucleoside-diphosphate kinase: ndk.
3. UTP <=> CTP. ATP + UTP + Ammonia <=> ADP + Orthophosphate + CTP (R00571, EC 6.3.4.2). Catalysed by CTP synthase: pyrG (BruAb1_1140). Alternatively: ATP + UTP + L-Glutamine + H2O <=> ADP + Orthophosphate + CTP + L-Glutamate (R00573, EC 6.3.4.2). Catalysed by CTP synthase: pyrG.
4. CTP <=> CDP. ATP + CDP <=> ADP + CTP (R00570, EC 2.7.4.6). Catalysed by nucleoside-diphosphate kinase: ndk.

Reaction sequence 23:
1. L-Histidine <=> Urocanate. L-Histidine <=> Urocanate + Ammonia (R01168, EC 4.3.1.3). Catalysed by histidine ammonia-lyase: hutH (BruAb2_0303).
2. Urocanate <=> 4-Imidazolone-5-propanoate. 4-Imidazolone-5-propanoate <=> Urocanate + H2O (R02914, EC 4.2.1.49). Catalysed by urocanate hydratase: hutU (BruAb2_0301).
3. 4-Imidazolone-5-propanoate <=> N-Formimino-L-glutamate. 4-Imidazolone-5-propanoate + H2O <=> N-Formimino-L-glutamate (R02288, EC 3.5.2.7). Catalysed by imidazolonepropionase: hutI (BruAb2_0304).
4. N-Formimino-L-glutamate <=> N-Formyl-L-glutamate. N-Formimino-L-glutamate + H2O <=> N-Formyl-L-glutamate + Ammonia (R02286, EC 3.5.3.13). Catalysed by formimidoylglutamate deiminase: BruAb2_0305.
5. N-Formyl-L-glutamate <=> L-Glutamate. N-Formyl-L-glutamate + H2O <=> Formate + L-Glutamate (R00525, EC 3.5.1.68). Catalysed by N-formylglutamate deformylase: hutG (BruAb2_0302).

Reaction sequence 24:
1. Pantothenate <=> D-4'-Phosphopantothenate. ATP + Pantothenate <=> ADP + D-4'-Phosphopantothenate (R03018, EC 2.7.1.33). Catalysed by type I pantothenate kinase: coaA (BruAb1_2062).
2. D-4'-Phosphopantothenate <=> (R)-4'-Phosphopantothenoyl-L-cysteine. CTP + D-4'-Phosphopantothenate + L-Cysteine <=> CMP + Diphosphate + (R)-4'-Phosphopantothenoyl-L-cysteine (R04231, EC 6.3.2.5). Catalysed by phosphopantothenoylcysteine decarboxylase / phosphopantothenate---cysteine ligase: coaBC (BruAb2_1004).
3. (R)-4'-Phosphopantothenoyl-L-cysteine <=> Pantetheine 4'-phosphate. (R)-4'-Phosphopantothenoyl-L-cysteine <=> Pantetheine 4'-phosphate + CO2 (R03269, EC 4.1.1.36). Catalysed by phosphopantothenoylcysteine decarboxylase / phosphopantothenate---cysteine ligase: coaBC.
4. Pantetheine 4'-phosphate <=> Dephospho-CoA. ATP + Pantetheine 4'-phosphate <=> Diphosphate + Dephospho-CoA (R03035, EC 2.7.7.3). Catalysed by pantetheine-phosphate adenylyltransferase: coaD (BruAb1_1101).
5. Dephospho-CoA <=> CoA. ATP + Dephospho-CoA <=> ADP + CoA (R00130, EC 2.7.1.24). Catalysed by dephospho-CoA kinase: BruAb1_2045.

Reaction sequence 25:
1. Pimeloyl-[acyl-carrier protein] <=> 8-Amino-7-oxononanoate. Pimeloyl-[acyl-carrier protein] + L-Alanine <=> 8-Amino-7-oxononanoate + Acyl-carrier protein + CO2 (R10124, EC 2.3.1.47). Catalysed by 8-amino-7-oxononanoate synthase: bioF (BruAb2_0731).
2. New starting compound: Pimeloyl-CoA <=> 8-Amino-7-oxononanoate. Pimeloyl-CoA + L-Alanine <=> 8-Amino-7-oxononanoate + CoA + CO2 (R03210, EC 2.3.1.47). Catalysed by 8-amino-7-oxononanoate synthase: bioF.
3. 8-Amino-7-oxononanoate <=> 7,8-Diaminononanoate. S-Adenosyl-L-methionine + 8-Amino-7-oxononanoate <=> S-Adenosyl-4-methylthio-2-oxobutanoate + 7,8-Diaminononanoate (R03231, EC 2.6.1.62). Catalysed by adenosylmethionine---8-amino-7-oxononanoate aminotransferase: bioA (BruAb2_0733).
4. 7,8-Diaminononanoate <=> Dethiobiotin. ATP + 7,8-Diaminononanoate + CO2 <=> ADP + Orthophosphate + Dethiobiotin (R03182, EC 6.3.3.3). Catalysed by dethiobiotin synthetase: bioD (BruAb2_0732).
5. Dethiobiotin <=> Biotin. Dethiobiotin + Sulfur donor + 2 S-Adenosyl-L-methionine + 2 e- + 2 H+ <=> Biotin + 2 L-Methionine + 2 5'-Deoxyadenosine (R01078, EC 2.8.1.6). Catalysed by biotin synthase: bioB (BruAb2_0730).

Reaction sequence 26:
1. Nitrate <=> Nitrite. Nitrite + Acceptor + H2O <=> Nitrate + Reduced acceptor (R00798, EC 1.7.99.-). Catalysed by nitrate reductase / nitrite oxidoreductase, alpha subunit: narG (BruAb2_0882); nitrate reductase / nitrite oxidoreductase, beta subunit: narH (BruAb2_0883); nitrate reductase gamma subunit: narI (BruAb2_0885).
2. Nitrite <=> Nitric oxide. Nitric oxide + H2O + Ferricytochrome c <=> Nitrite + Ferrocytochrome c + H+ (R00783, EC 1.7.2.1). Catalysed by nitrite reductase (NO-forming): BruAb2_0919. Alternatively: Nitric oxide + H2O + Oxidized azurin <=> Nitrite + Reduced azurin + H+ (R00785, EC 1.7.2.1). Catalysed by nitrite reductase (NO-forming): BruAb2_0919.
3. Nitric oxide <=> Nitrous oxide. 2 Nitric oxide + 2 Ferrocytochrome c + 2 H+ <=> Nitrous oxide + 2 Ferricytochrome c + H2O (R00294, EC 1.7.2.5). Catalysed by nitric oxide reductase subunit C: norC (BruAb2_0931); nitric oxide reductase subunit B: norB (BruAb2_0930).
4. Nitrous oxide <=> Nitrogen. Nitrogen + 2 Ferricytochrome c + H2O <=> Nitrous oxide + 2 Ferrocytochrome c + 2 H+ (R02804, EC 1.7.2.4). Catalysed by nitrous-oxide reductase: nosZ (BruAb2_0905).

Reaction sequence 27:
1. GTP <=> (8S)-3',8-Cyclo-7,8-dihydroguanosine 5'-triphosphate. GTP + S-Adenosyl-L-methionine + Reduced acceptor <=> (8S)-3',8-Cyclo-7,8-dihydroguanosine 5'-triphosphate + 5'-Deoxyadenosine + L-Methionine + Acceptor (R09394, EC 4.1.99.22). Catalysed by GTP 3',8-cyclase: moaA (BruAb1_0964).
2. (8S)-3',8-Cyclo-7,8-dihydroguanosine 5'-triphosphate <=> Precursor Z. (8S)-3',8-Cyclo-7,8-dihydroguanosine 5'-triphosphate + H2O <=> Precursor Z + Diphosphate (R11372, EC 4.6.1.17). Catalysed by cyclic pyranopterin monophosphate synthase: moaC (BruAb1_1148).
3. Precursor Z <=> Molybdopterin. Precursor Z + 2 Thiocarboxy-[sulfur-carrier protein] <=> Molybdopterin + 2 Sulfur-carrier protein (R09395, EC 2.8.1.12). Catalysed by molybdopterin synthase catalytic subunit: moaE (BruAb1_0715).
4. Molybdopterin <=> Adenylated molybdopterin. ATP + Molybdopterin <=> Diphosphate + Adenylated molybdopterin (R09726, EC 2.7.7.75). Catalysed by molybdopterin adenylyltransferase: BruAb2_0726.
5. Adenylated molybdopterin <=> Molybdoenzyme molybdenum cofactor. Adenylated molybdopterin + Molybdate <=> Molybdoenzyme molybdenum cofactor + AMP + H2O (R09735, EC 2.10.1.1). Catalysed by molybdopterin molybdotransferase: moeA (BruAb1_1149).

Reaction sequence 28:
1. D-Fructose 6-phosphate <=> D-Mannose 6-phosphate. D-Mannose 6-phosphate <=> D-Fructose 6-phosphate (R00772, EC 5.3.1.8). Catalysed by mannose-1-phosphate guanylyltransferase / mannose-6-phosphate isomerase: BruAb2_0834; mannose-6-phosphate isomerase: manA (BruAb1_0562).
2. D-Mannose 6-phosphate <=> D-Mannose 1-phosphate (R01818, EC 5.4.2.8). Catalysed by phosphomannomutase: BruAb1_0560, BruAb2_0833.
3. D-Mannose 1-phosphate <=> GDP-mannose. GTP + D-Mannose 1-phosphate <=> Diphosphate + GDP-mannose (R00885, EC 2.7.7.13). Catalysed by mannose-1-phosphate guanylyltransferase: BruAb1_0561; mannose-1-phosphate guanylyltransferase / mannose-6-phosphate isomerase: BruAb2_0834.
4. GDP-mannose <=> GDP-4-dehydro-6-deoxy-D-mannose. GDP-mannose <=> GDP-4-dehydro-6-deoxy-D-mannose + H2O (R00888, EC 4.2.1.47). Catalysed by GDPmannose 4,6-dehydratase: gmd (BruAb1_0545).
5. GDP-4-dehydro-6-deoxy-D-mannose <=> GDP-4-amino-4,6-dideoxy-alpha-D-mannose. GDP-4-amino-4,6-dideoxy-alpha-D-mannose + 2-Oxoglutarate <=> GDP-4-dehydro-6-deoxy-D-mannose + L-Glutamate (R10460, EC 2.6.1.102). Catalysed by perosamine synthetase: BruAb1_0544.

Reaction sequence 29:
1. IMP <=> N6-(1,2-Dicarboxyethyl)-AMP. GTP + IMP + L-Aspartate <=> GDP + Orthophosphate + N6-(1,2-Dicarboxyethyl)-AMP (R01135, EC 6.3.4.4). Catalysed by adenylosuccinate synthase: purA (BruAb1_1668).
2. N6-(1,2-Dicarboxyethyl)-AMP <=> AMP. N6-(1,2-Dicarboxyethyl)-AMP <=> Fumarate + AMP (R01083, EC 4.3.2.2). Catalysed by adenylosuccinate lyase: purB.
3. AMP <=> ADP. ATP + AMP <=> 2 ADP (R00127, EC 2.7.4.3). Catalysed by adenylate kinase: BruAb1_0741, adk (BruAb1_1217).
4. ADP <=> ATP. ATP + NDP <=> ADP + Nucleoside triphosphate (R00331, EC 2.7.4.6). Catalysed by nucleoside-diphosphate kinase: ndk.

Reaction sequence 30:
1. beta-D-Glucose 6-phosphate <=> D-Glucono-1,5-lactone 6-phosphate. Reaction R02736 (zwf), as in step 1 of reaction sequence 4.
2. D-Glucono-1,5-lactone 6-phosphate <=> 6-Phospho-D-gluconate. Reaction R02035 (BruAb2_0453), as in step 2 of reaction sequence 4.
3. 6-Phospho-D-gluconate <=> 2-Dehydro-3-deoxy-6-phospho-D-gluconate. 6-Phospho-D-gluconate <=> 2-Dehydro-3-deoxy-6-phospho-D-gluconate + H2O (R02036, EC 4.2.1.12). Catalysed by phosphogluconate dehydratase: BruAb2_0452.
4. 2-Dehydro-3-deoxy-6-phospho-D-gluconate <=> D-Glyceraldehyde 3-phosphate + Pyruvate (R05605, EC 4.1.2.14). Catalysed by 2-dehydro-3-deoxyphosphogluconate aldolase / (4S)-4-hydroxy-2-oxoglutarate aldolase: BruAb2_0084.

Reaction sequence 31:
1. Glycine + Lipoylprotein <=> [Protein]-S8-aminomethyldihydrolipoyllysine + CO2 (R03425, EC 1.4.4.2). Catalysed by glycine cleavage system P protein (glycine dehydrogenase): gcvP (BruAb2_0506).
2. [Protein]-S8-aminomethyldihydrolipoyllysine + Tetrahydrofolate <=> Dihydrolipoylprotein + 5,10-Methylenetetrahydrofolate + Ammonia (R04125, EC 2.1.2.10). Catalysed by glycine cleavage system T protein (aminomethyltransferase): gcvT (BruAb2_0504).
3. Dihydrolipoylprotein <=> Lipoylprotein. Dihydrolipoylprotein + NAD+ <=> Lipoylprotein + NADH + H+ (R03815, EC 1.8.1.4). Catalysed by dihydrolipoyl dehydrogenase: lpdA-1, lpdA-2, lpdA-3.
4. From the substrate of step 2: Glycine + Tetrahydrofolate <=> Ammonia + 5,10-Methylenetetrahydrofolate. Glycine + Tetrahydrofolate + NAD+ <=> 5,10-Methylenetetrahydrofolate + Ammonia + CO2 + NADH + H+ (R01221, EC 1.4.1.27). Catalysed by glycine cleavage system P protein (glycine dehydrogenase): gcvP; dihydrolipoyl dehydrogenase: lpdA-1, lpdA-2, lpdA-3; glycine cleavage system T protein (aminomethyltransferase): gcvT; glycine cleavage system H protein: gcvH (BruAb2_0505).

Reaction sequence 32:
1. 3-Methyl-2-oxobutanoic acid + Acetyl-CoA <=> alpha-Isopropylmalate. alpha-Isopropylmalate + CoA <=> Acetyl-CoA + 3-Methyl-2-oxobutanoic acid + H2O (R01213, EC 2.3.3.13). Catalysed by 2-isopropylmalate synthase: BruAb1_0696, BruAb1_0698, leuA (BruAb1_1555).
2. alpha-Isopropylmalate => (2R,3S)-3-Isopropylmalate. alpha-Isopropylmalate <=> 2-Isopropylmaleate + H2O (R03968, EC 4.2.1.33). Catalysed by 3-isopropylmalate/(R)-2-methylmalate dehydratase large subunit: leuC (BruAb1_1882); 3-isopropylmalate/(R)-2-methylmalate dehydratase small subunit: leuD (BruAb2_0349). Then: (2R,3S)-3-Isopropylmalate <=> 2-Isopropylmaleate + H2O (R04001, EC 4.2.1.33). Catalysed by 3-isopropylmalate/(R)-2-methylmalate dehydratase large subunit: leuC; 3-isopropylmalate/(R)-2-methylmalate dehydratase small subunit: leuD.
3. (2R,3S)-3-Isopropylmalate <=> 4-Methyl-2-oxopentanoate. (2R,3S)-3-Isopropylmalate + NAD+ <=> (2S)-2-Isopropyl-3-oxosuccinate + NADH + H+ (R04426, EC 1.1.1.85). Catalysed by 3-isopropylmalate dehydrogenase: leuB (BruAb2_0342). Then: 4-Methyl-2-oxopentanoate + CO2 <=> (2S)-2-Isopropyl-3-oxosuccinate (R01652). Non-enzymatic.

Reaction sequence 33 (genes listed for only part of it):
1. Acetyl-CoA <=> Malonyl-CoA. ATP + Acetyl-CoA + HCO3- <=> ADP + Orthophosphate + Malonyl-CoA (R00742, EC 6.4.1.2). Catalysed by acetyl-CoA carboxylase, biotin carboxylase subunit: accC (BruAb1_0917); acetyl-CoA carboxylase carboxyl transferase subunit alpha: accA (BruAb1_2007); acetyl-CoA carboxylase carboxyl transferase subunit beta: accD (BruAb1_2082); acetyl-CoA carboxylase biotin carboxyl carrier protein: accB (BruAb1_0918).
2. Malonyl-CoA <=> Malonyl-[acyl-carrier protein]. Malonyl-CoA + Acyl-carrier protein <=> CoA + Malonyl-[acyl-carrier protein] (R01626, EC 2.3.1.39). Catalysed by [acyl-carrier-protein] S-malonyltransferase: fabD (BruAb1_0479).
3. From the substrate of step 1: Acetyl-CoA <=> Acetyl-[acyl-carrier protein]. Reaction R01624. No gene is listed for this step.
4. Acetyl-[acyl-carrier protein] + Malonyl-[acyl-carrier protein] <=> Acetoacetyl-[acp]. Reaction R04355 (fabB, fabF, BruAb1_0865, BruAb1_0866), as in step 1 of reaction sequence 1.
  Alternative to steps 3-4: Acetyl-CoA + Malonyl-[acyl-carrier protein] <=> Acetoacetyl-[acp]. Acetyl-CoA + Malonyl-[acyl-carrier protein] <=> Acetoacetyl-[acp] + CoA + CO2 (R10707, EC 2.3.1.180). Catalysed by 3-oxoacyl-[acyl-carrier-protein] synthase III: fabH (BruAb1_0792), BruAb2_0734.

Reaction sequence 34:
1. Octanoyl-[acp] <=> [Lipoyl-carrier protein E2]-N6-octanoyl-L-lysine. Octanoyl-[acp] + Lipoyl-carrier protein E2 <=> [Lipoyl-carrier protein E2]-N6-octanoyl-L-lysine + Acyl-carrier protein (R12427, EC 2.3.1.181). Catalysed by lipoyl(octanoyl) transferase: lipB (BruAb2_0635).

This pathway is Metabolic pathways - Brucella abortus bv. 1 9-941.
KEGG pathway bmb01100
